Phosphatidylinositol phosphate metabolism in Homo sapiens
Subsystem of blankName (saracardoso/Metabolic_Models), a genome-scale metabolic model of Homo sapiens. It holds 8 reactions and 9 genes.

1. Phosphatidylinositol-3,4-Bisphosphate 4-Phosphatase (MAR02782), EC 3.1.3.66
   H2O + phosphatidylinositol-4,5-bisphosphate ⇌ 1-phosphatidyl-1D-myo-inositol-5-phosphate + Pi  (nucleus)
   Evidence: PMID 11756679, 7556092, 7567999, 9295334, 9356448

2. Phosphatidylinositol-3,4,5-Trisphosphate 3-Phosphatase (MAR02784), EC 3.1.3.67
   1-phosphatidyl-1D-myo-inositol-5-phosphate + H2O → PI pool + Pi  (nucleus)
   Evidence: PMID 7556092, 9367831 Closed in the default model.

3. Phospholipase D (MAR03779), EC 3.1.4.4
   H2O + PI pool → H+ + inositol + phosphatidate-LD-PI pool  (cytosol)
   Genes: PLD2
   Evidence: PMID 3135804

4. Phospholipase D (MAR03786), EC 3.1.4.4
   H2O + PI pool → H+ + inositol + phosphatidate-LD-PI pool  (endoplasmic reticulum)
   Genes: PLD1
   Evidence: PMID 3135804 Closed in the default model.

5. Phosphatidylinositol-3,4-Bisphosphate 4-Phosphatase (MAR02781), EC 3.1.3.66
   H2O + phosphatidylinositol-4,5-bisphosphate → Pi + 1-phosphatidyl-1D-myo-inositol-5-phosphate  (mitochondria)
   Genes: OXSM
   Evidence: PMID 11756679, 7556092, 7567999, 9295334, 9356448 Closed in the default model.

6. 1-Phosphatidylinositol 4-Kinase (MAR03303), EC 2.7.1.67
   ATP + 1-phosphatidyl-1D-myo-inositol-5-phosphate → ADP + H+ + phosphatidylinositol-4,5-bisphosphate  (mitochondria)
   Genes: PI4KB or PI4KA
   Evidence: PMID 10358929, 11493657, 7961848, 9211928 Closed in the default model.

7. 1-Phosphatidylinositol-4-Phosphate 5-Kinase (MAR03004), EC 2.7.1.68
   ATP + phosphatidylinositol-3,5-bisphosphate → ADP + H+ + phosphatidylinositol-3,4,5-trisphosphate  (endoplasmic reticulum)
   Genes: PIP4K2A or PIP4K2C or PIP4K2B
   Evidence: PMID 10231032, 10358929, 11493657, 9211928 Closed in the default model.

8. Phosphatidylinositol-3,4,5-Trisphosphate 3-Phosphatase (MAR03776), EC 3.1.3.67
   H2O + phosphatidylinositol-3,4,5-trisphosphate → phosphatidylinositol-3,5-bisphosphate + Pi  (endoplasmic reticulum)
   Genes: TPTE2
   Evidence: PMID 7556092 Closed in the default model.